Carotenoid biosynthesis - Alicycliphilus denitrificans K601
KEGG pathway adk00906
Organism: Alicycliphilus denitrificans K601 (Prokaryotes > Bacteria > Betaproteobacteria > Alicycliphilus)
Derived from the reference map by orthology, which does not show that the pathway is active here.
Only part of this genome's gene assignments is listed here.
Class: Metabolism > Metabolism of terpenoids and polyketides

## Reactions
* Geranylgeranyl diphosphate => Prephytoene diphosphate. 2 Geranylgeranyl diphosphate <=> Diphosphate + Prephytoene diphosphate (R02065, EC 2.5.1.32). Catalysed by 15-cis-phytoene synthase: Alide2_1454.
* Prephytoene diphosphate => 15-cis-Phytoene. Prephytoene diphosphate <=> Diphosphate + 15-cis-Phytoene (R04218, EC 2.5.1.32). Catalysed by 15-cis-phytoene synthase: Alide2_1454.
* Prephytoene diphosphate => 15-cis-Phytoene. Prephytoene diphosphate <=> all-trans-Phytoene + Diphosphate (R07270, EC 2.5.1.32). Catalysed by 15-cis-phytoene synthase: Alide2_1454.
